Butanoate metabolism in Helicobacter pylori (strain Cuz20)
Subsystem of Path2Models BMID000000142255, a genome-scale metabolic model of Helicobacter pylori (strain Cuz20). It holds 5 reactions and 10 genes.
The model assigns no subsystems; reactions are grouped by the KEGG pathway of their KEGG reaction, so a group may be only a fragment of its pathway. Arrows are two-way because the pipeline did not curate directions.

reaction | equation | compartment | EC | gene rule | PMID
succinyl-CoA:acetoacetate CoA-transferase | acetoacetate + succinyl-CoA(5-) <-> acetoacetyl-CoA(4-) + succinate(2-) | intracellular | 2.8.3.5 | HPCU_03720 or HPCU_03725 | -
Acetyl-CoA:acetyl-CoA C-acetyltransferase | CoA + acetoacetyl-CoA(4-) <-> 2 acetyl-CoA(4-) | intracellular | 2.3.1.16, 2.3.1.9 | HPCU_03715 | -
pyruvate:ferredoxin 2-oxidoreductase (CoA-acetylating) | H(+) + CO(2) + reduced ferredoxin + acetyl-CoA(4-) <-> CoA + oxidized ferredoxin + pyruvate | intracellular | 1.2.7.-, 1.2.7.1 | HPCU_05615 or HPCU_05620 or HPCU_05625 or HPCU_05630 | -
Acetyl-CoA:formate C-acetyltransferase | CoA + pyruvate <-> acetyl-CoA(4-) + formate | intracellular | 1.97.1.4, 2.3.1.54 | HPCU_05615 or HPCU_05620 or HPCU_05625 or HPCU_05630 | -
Succinate:ubiquinone oxidoreductase | succinate(2-) + Ubiquinone <-> Ubiquinol + fumarate(2-) | intracellular | 1.3.5.1 | HPCU_00925 or HPCU_00930 or HPCU_00935 | -

Genes: HPCU_05615, HPCU_05620, HPCU_05625, HPCU_05630, HPCU_03715, HPCU_03720, HPCU_03725, HPCU_00925, HPCU_00930, HPCU_00935